CoA synthesis in Cutibacterium acnes HL096PA2
Subsystem of AGORA2 Cutibacterium acnes HL096PA2, a genome-scale metabolic model of Cutibacterium acnes HL096PA2, version 2.01. It holds 10 reactions and 11 genes.

reaction | equation | compartment | EC | gene rule | PMID
2 dehydropantoate formaldehyde lyase 3 methyl 2 oxobutanoate forming | 2-Dehydropantoate ⇌ 3-methyl-2-oxobutanoate + formaldehyde | cytosol | - | HMPREF9338_RS11890 | -
acyl-carrier protein synthase | apoprotein + CoA → acyl carrier protein + H+ + adenosine 3,5-bismonophosphate(4-) | cytosol | 2.7.8.7 | HMPREF9338_RS11655 or (WP_002519679.1 or HMPREF9338_RS00305) | -
2-dehydropantoate 2-reductase | 2-Dehydropantoate + H+ + NADPH → NADP+ + (R)-Pantoate | cytosol | 1.1.1.169 | 765058.3.1963.peg | -
Pantothenate Kinase | ATP + (R)-Pantothenate → D-4-Phosphopantothenate + ADP + H+ | cytosol | 2.7.1.33 | 765058.3.2379_7.peg | -
Phosphopantothenate-Cysteine Ligase | D-4-Phosphopantothenate + ATP + L-cysteine → N-((R)-4-Phosphopantothenoyl)-L-cysteine + AMP + H+ + Diphosphate | cytosol | 6.3.2.-, 6.3.2.5 | HMPREF9338_RS10600 | -
Phosphopantothenoylcysteine Decarboxylase | N-((R)-4-Phosphopantothenoyl)-L-cysteine + H+ → CO2 + Pantetheine 4-phosphate | cytosol | 4.1.1.36 | 765058.3.2174.peg | -
Phosphopantetheine Adenylyltransferase (Ec 2.7.7.3) | ATP + H+ + Pantetheine 4-phosphate → Dephospho-CoA + Diphosphate | cytosol | - | 765058.3.1325_15.peg or 765058.3.2028_16.peg | -
Dephospho Coenzyme A Kinase | ATP + Dephospho-CoA → ADP + CoA + H+ | cytosol | 2.7.1.24 | 765058.3.1773_12.peg | -
ATP:Pantothenate 4-Phosphotransferase | ATP + pantetheine ⇌ ADP + H+ + Pantetheine 4-phosphate | cytosol | 2.7.1.33 | 765058.3.2379_7.peg | -
(R)-4-Phosphopantothenate:L-Cysteine Ligase Ec:6.3.2.5 | D-4-Phosphopantothenate + CTP + L-cysteine → N-((R)-4-Phosphopantothenoyl)-L-cysteine + CMP + H+ + Diphosphate | cytosol | 6.3.2.5 | 765058.3.2174.peg | -